Glycolysis / Gluconeogenesis in an organism or community that the file does not name
Subsystem of iUL909 (iAMB-RWTH-Aachen/Opol-GSMM), a genome-scale metabolic model of an organism or community that the file does not name. It holds 16 reactions and 21 genes.
The model file names no subsystems; reactions are grouped by the subsystem or pathway that their identifiers have in BiGG, VMH, KEGG or MetaCyc, so a group may be only a fragment of its pathway.

reaction | equation | compartment | EC | gene rule | PMID
G6PI3: Glucose 6 phosphate isomerase | beta-D-glucose 6-phosphate <-> D-Fructose 6-phosphate | cytosol | 5.3.1.9 | OGAPODRAFT_15567 | -
PFK: Phosphofructokinase | ATP + D-Fructose 6-phosphate -> ADP + D-Fructose 1,6-bisphosphate + H+ | cytosol | 2.7.1.11 | OGAPODRAFT_15722 and OGAPODRAFT_16992 | -
FBA: Fructose-bisphosphate aldolase | D-Fructose 1,6-bisphosphate <-> Dihydroxyacetone phosphate + Glyceraldehyde 3-phosphate | cytosol | 4.1.2.13 | OGAPODRAFT_100096 | -
TPI: Triose-phosphate isomerase | Dihydroxyacetone phosphate <-> Glyceraldehyde 3-phosphate | cytosol | 5.3.1.1 | OGAPODRAFT_44849 | -
GAPD: Glyceraldehyde-3-phosphate dehydrogenase | Glyceraldehyde 3-phosphate + NAD+ + Phosphate <-> 3-Phospho-D-glyceroyl phosphate + H+ + NADH | cytosol | 1.2.1.12 | OGAPODRAFT_89929 | -
DPGM: Diphosphoglyceromutase | 3-Phospho-D-glyceroyl phosphate <-> 2,3-Disphospho-D-glycerate + H+ | cytosol | 5.4.2.11 | OGAPODRAFT_11645 | -
PGK: Phosphoglycerate kinase | 3-Phospho-D-glycerate + ATP <-> 3-Phospho-D-glyceroyl phosphate + ADP | cytosol | 2.7.2.3 | OGAPODRAFT_102344 | -
FBP: Fructose-bisphosphatase | D-Fructose 1,6-bisphosphate + H2O -> D-Fructose 6-phosphate + Phosphate | cytosol | 3.1.3.11 | OGAPODRAFT_16585 | -
PGI: Glucose-6-phosphate isomerase | alpha-D-Glucose 6-phosphate <-> D-Fructose 6-phosphate | cytosol | 5.3.1.9 | OGAPODRAFT_15567 | -
ALDD2xm: Aldehyde dehydrogenase  acetylaldehyde  NAD   mitochondrial | Acetaldehyde + H2O + NAD+ -> Acetate + 2 H+ + NADH | mitochondrion | 1.2.1.3 | OGAPODRAFT_50694 or OGAPODRAFT_16764 | -
ENO: Enolase | 2-Phospho-D-glycerate <-> H2O + Phosphoenolpyruvate | cytosol | 4.2.1.11 | OGAPODRAFT_25347 | -
PYK: Pyruvate kinase | ADP + H+ + Phosphoenolpyruvate -> ATP + Pyruvate | cytosol | 2.7.1.40 | OGAPODRAFT_15725 | -
GLCP: Glycogen phosphorylase | Glycogen + Phosphate -> alpha-D-Glucose 1-phosphate | cytosol | 2.4.1.1 | OGAPODRAFT_15696 | -
HEX1: Hexokinase (D-glucose:ATP) | ATP + D-Glucose -> ADP + alpha-D-Glucose 6-phosphate + H+ | cytosol | 2.7.1.1 | OGAPODRAFT_99403 or OGAPODRAFT_75844 or OGAPODRAFT_51058 | -
MDHp: Malate dehydrogenase  peroxisomal | L-Malate + NAD+ <-> H+ + NADH + Oxaloacetate | peroxisome | 1.1.1.37 | OGAPODRAFT_83598 | -
PGM: Phosphoglycerate mutase | 2-Phospho-D-glycerate <-> 3-Phospho-D-glycerate | cytosol | 5.4.2.11, 3.1.3.37 | OGAPODRAFT_11645 or OGAPODRAFT_15189 or OGAPODRAFT_98346 or OGAPODRAFT_82924 | -

Genes: OGAPODRAFT_11645, OGAPODRAFT_15567, OGAPODRAFT_50694, OGAPODRAFT_16764, OGAPODRAFT_25347, OGAPODRAFT_100096, OGAPODRAFT_16585, OGAPODRAFT_89929, OGAPODRAFT_15696, OGAPODRAFT_99403, OGAPODRAFT_75844, OGAPODRAFT_51058, OGAPODRAFT_83598, OGAPODRAFT_15722, OGAPODRAFT_16992, OGAPODRAFT_102344, OGAPODRAFT_15189, OGAPODRAFT_98346, OGAPODRAFT_82924, OGAPODRAFT_15725, OGAPODRAFT_44849